Pathway: Metabolic pathways - Polaribacter sp. MED152 (part 1 of 6)
KEGG pathway pom01100
Organism: Polaribacter sp. MED152 (Prokaryotes > Bacteria > Bacteroidota > Polaribacter)
Genes are placed on KEGG's reference pathway by orthology. The organism may not use every step.
Class: Pathway map

Fatty acid biosynthesis, elongation (module M00083, complete in this genome)
Step 1: Acetyl-[acyl-carrier protein] + Malonyl-[acyl-carrier protein] <=> Acetoacetyl-[acp]. Acetyl-[acyl-carrier protein] + Malonyl-[acyl-carrier protein] <=> Acetoacetyl-[acp] + CO2 + Acyl-carrier protein (R04355, EC 2.3.1.179, 2.3.1.41). Catalysed by 3-oxoacyl-[acyl-carrier-protein] synthase I: fabB (MED152_08595); 3-oxoacyl-[acyl-carrier-protein] synthase II: fabF (MED152_08165).
Step 2: Acetoacetyl-[acp] <=> (3R)-3-Hydroxybutanoyl-[acyl-carrier protein]. (3R)-3-Hydroxybutanoyl-[acyl-carrier protein] + NADP+ <=> Acetoacetyl-[acp] + NADPH + H+ (R04533, EC 1.1.1.100). Catalysed by 3-oxoacyl-[acyl-carrier protein] reductase: MED152_02235, MED152_05380, MED152_09810, MED152_12774.
Step 3: (3R)-3-Hydroxybutanoyl-[acyl-carrier protein] <=> But-2-enoyl-[acyl-carrier protein]. (3R)-3-Hydroxybutanoyl-[acyl-carrier protein] <=> But-2-enoyl-[acyl-carrier protein] + H2O (R04428, EC 4.2.1.59). Catalysed by 3-hydroxyacyl-[acyl-carrier-protein] dehydratase: MED152_08600; UDP-3-O-[3-hydroxymyristoyl] N-acetylglucosamine deacetylase / 3-hydroxyacyl-[acyl-carrier-protein] dehydratase: lpxC (MED152_02260).
Step 4: But-2-enoyl-[acyl-carrier protein] <=> Butyryl-[acp]. Butyryl-[acp] + NAD+ <=> But-2-enoyl-[acyl-carrier protein] + NADH + H+ (R04429, EC 1.3.1.9). Catalysed by enoyl-[acyl-carrier protein] reductase I: fabI (MED152_13264); enoyl-[acyl-carrier protein] reductase II: MED152_01255. Alternatively: Butyryl-[acp] + NADP+ <=> But-2-enoyl-[acyl-carrier protein] + NADPH + H+ (R04430, EC 1.3.1.10, 1.3.1.104). Catalysed by enoyl-[acyl-carrier protein] reductase I: fabI; enoyl-[acyl-carrier protein] reductase III: MED152_08610.
Step 5: Butyryl-[acp] + Malonyl-[acyl-carrier protein] <=> 3-Oxohexanoyl-[acp]. Butyryl-[acp] + Malonyl-[acyl-carrier protein] <=> 3-Oxohexanoyl-[acp] + CO2 + Acyl-carrier protein (R04952, EC 2.3.1.179, 2.3.1.41). Catalysed by 3-oxoacyl-[acyl-carrier-protein] synthase I: fabB; 3-oxoacyl-[acyl-carrier-protein] synthase II: fabF.
Step 6: 3-Oxohexanoyl-[acp] <=> (3R)-3-Hydroxyhexanoyl-[acyl-carrier protein]. (3R)-3-Hydroxyhexanoyl-[acyl-carrier protein] + NADP+ <=> 3-Oxohexanoyl-[acp] + NADPH + H+ (R04953, EC 1.1.1.100). Catalysed by 3-oxoacyl-[acyl-carrier protein] reductase: MED152_02235, MED152_05380, MED152_09810, MED152_12774.
Step 7: (3R)-3-Hydroxyhexanoyl-[acyl-carrier protein] <=> trans-Hex-2-enoyl-[acp]. (3R)-3-Hydroxyhexanoyl-[acyl-carrier protein] <=> trans-Hex-2-enoyl-[acp] + H2O (R04954, EC 4.2.1.59). Catalysed by 3-hydroxyacyl-[acyl-carrier-protein] dehydratase: MED152_08600; UDP-3-O-[3-hydroxymyristoyl] N-acetylglucosamine deacetylase / 3-hydroxyacyl-[acyl-carrier-protein] dehydratase: lpxC.
Step 8: trans-Hex-2-enoyl-[acp] <=> Hexanoyl-[acp]. Hexanoyl-[acp] + NAD+ <=> trans-Hex-2-enoyl-[acp] + NADH + H+ (R04955, EC 1.3.1.9). Catalysed by enoyl-[acyl-carrier protein] reductase I: fabI; enoyl-[acyl-carrier protein] reductase II: MED152_01255. Alternatively: Hexanoyl-[acp] + NADP+ <=> trans-Hex-2-enoyl-[acp] + NADPH + H+ (R04956, EC 1.3.1.10, 1.3.1.104). Catalysed by enoyl-[acyl-carrier protein] reductase I: fabI; enoyl-[acyl-carrier protein] reductase III: MED152_08610.
Step 9: Hexanoyl-[acp] + Malonyl-[acyl-carrier protein] <=> 3-Oxooctanoyl-[acp]. Hexanoyl-[acp] + Malonyl-[acyl-carrier protein] <=> 3-Oxooctanoyl-[acp] + CO2 + Acyl-carrier protein (R04957, EC 2.3.1.179, 2.3.1.41). Catalysed by 3-oxoacyl-[acyl-carrier-protein] synthase I: fabB; 3-oxoacyl-[acyl-carrier-protein] synthase II: fabF.
Step 10: 3-Oxooctanoyl-[acp] <=> (3R)-3-Hydroxyoctanoyl-[acyl-carrier protein]. (3R)-3-Hydroxyoctanoyl-[acyl-carrier protein] + NADP+ <=> 3-Oxooctanoyl-[acp] + NADPH + H+ (R04536, EC 1.1.1.100). Catalysed by 3-oxoacyl-[acyl-carrier protein] reductase: MED152_02235, MED152_05380, MED152_09810, MED152_12774.
Step 11: (3R)-3-Hydroxyoctanoyl-[acyl-carrier protein] <=> trans-Oct-2-enoyl-[acp]. (3R)-3-Hydroxyoctanoyl-[acyl-carrier protein] <=> trans-Oct-2-enoyl-[acp] + H2O (R04537, EC 4.2.1.59). Catalysed by 3-hydroxyacyl-[acyl-carrier-protein] dehydratase: MED152_08600; UDP-3-O-[3-hydroxymyristoyl] N-acetylglucosamine deacetylase / 3-hydroxyacyl-[acyl-carrier-protein] dehydratase: lpxC.
Step 12: trans-Oct-2-enoyl-[acp] <=> Octanoyl-[acp]. Octanoyl-[acp] + NAD+ <=> trans-Oct-2-enoyl-[acp] + NADH + H+ (R04958, EC 1.3.1.9). Catalysed by enoyl-[acyl-carrier protein] reductase I: fabI; enoyl-[acyl-carrier protein] reductase II: MED152_01255. Alternatively: Octanoyl-[acp] + NADP+ <=> trans-Oct-2-enoyl-[acp] + NADPH + H+ (R04959, EC 1.3.1.10, 1.3.1.104). Catalysed by enoyl-[acyl-carrier protein] reductase I: fabI; enoyl-[acyl-carrier protein] reductase III: MED152_08610.
Step 13: Octanoyl-[acp] + Malonyl-[acyl-carrier protein] <=> 3-Oxodecanoyl-[acp]. Octanoyl-[acp] + Malonyl-[acyl-carrier protein] <=> 3-Oxodecanoyl-[acp] + CO2 + Acyl-carrier protein (R04960, EC 2.3.1.179, 2.3.1.41). Catalysed by 3-oxoacyl-[acyl-carrier-protein] synthase I: fabB; 3-oxoacyl-[acyl-carrier-protein] synthase II: fabF.
Step 14: 3-Oxodecanoyl-[acp] <=> (3R)-3-Hydroxydecanoyl-[acyl-carrier protein]. (3R)-3-Hydroxydecanoyl-[acyl-carrier protein] + NADP+ <=> 3-Oxodecanoyl-[acp] + NADPH (R04534, EC 1.1.1.100). Catalysed by 3-oxoacyl-[acyl-carrier protein] reductase: MED152_02235, MED152_05380, MED152_09810, MED152_12774.
Step 15: (3R)-3-Hydroxydecanoyl-[acyl-carrier protein] <=> trans-Dec-2-enoyl-[acp]. (3R)-3-Hydroxydecanoyl-[acyl-carrier protein] <=> trans-Dec-2-enoyl-[acp] + H2O (R04535, EC 4.2.1.59). Catalysed by 3-hydroxyacyl-[acyl-carrier-protein] dehydratase: MED152_08600; UDP-3-O-[3-hydroxymyristoyl] N-acetylglucosamine deacetylase / 3-hydroxyacyl-[acyl-carrier-protein] dehydratase: lpxC.
Step 16: trans-Dec-2-enoyl-[acp] <=> Decanoyl-[acp]. Decanoyl-[acp] + NAD+ <=> trans-Dec-2-enoyl-[acp] + NADH + H+ (R04961, EC 1.3.1.9). Catalysed by enoyl-[acyl-carrier protein] reductase I: fabI; enoyl-[acyl-carrier protein] reductase II: MED152_01255. Alternatively: Decanoyl-[acp] + NADP+ <=> trans-Dec-2-enoyl-[acp] + NADPH + H+ (R04962, EC 1.3.1.10, 1.3.1.104). Catalysed by enoyl-[acyl-carrier protein] reductase I: fabI; enoyl-[acyl-carrier protein] reductase III: MED152_08610.
Step 17: Decanoyl-[acp] + Malonyl-[acyl-carrier protein] <=> 3-Oxododecanoyl-[acp]. Decanoyl-[acp] + Malonyl-[acyl-carrier protein] <=> 3-Oxododecanoyl-[acp] + CO2 + Acyl-carrier protein (R04963, EC 2.3.1.179, 2.3.1.41). Catalysed by 3-oxoacyl-[acyl-carrier-protein] synthase I: fabB; 3-oxoacyl-[acyl-carrier-protein] synthase II: fabF.
Step 18: 3-Oxododecanoyl-[acp] <=> (3R)-3-Hydroxydodecanoyl-[acyl-carrier protein]. (3R)-3-Hydroxydodecanoyl-[acyl-carrier protein] + NADP+ <=> 3-Oxododecanoyl-[acp] + NADPH + H+ (R04964, EC 1.1.1.100). Catalysed by 3-oxoacyl-[acyl-carrier protein] reductase: MED152_02235, MED152_05380, MED152_09810, MED152_12774.
Step 19: (3R)-3-Hydroxydodecanoyl-[acyl-carrier protein] <=> trans-Dodec-2-enoyl-[acp]. (3R)-3-Hydroxydodecanoyl-[acyl-carrier protein] <=> trans-Dodec-2-enoyl-[acp] + H2O (R04965, EC 4.2.1.59). Catalysed by 3-hydroxyacyl-[acyl-carrier-protein] dehydratase: MED152_08600; UDP-3-O-[3-hydroxymyristoyl] N-acetylglucosamine deacetylase / 3-hydroxyacyl-[acyl-carrier-protein] dehydratase: lpxC.
Step 20: trans-Dodec-2-enoyl-[acp] <=> Dodecanoyl-[acyl-carrier protein]. Dodecanoyl-[acyl-carrier protein] + NAD+ <=> trans-Dodec-2-enoyl-[acp] + NADH + H+ (R04724, EC 1.3.1.9). Catalysed by enoyl-[acyl-carrier protein] reductase I: fabI; enoyl-[acyl-carrier protein] reductase II: MED152_01255. Alternatively: Dodecanoyl-[acyl-carrier protein] + NADP+ <=> trans-Dodec-2-enoyl-[acp] + NADPH + H+ (R04725, EC 1.3.1.10, 1.3.1.104). Catalysed by enoyl-[acyl-carrier protein] reductase I: fabI; enoyl-[acyl-carrier protein] reductase III: MED152_08610.
Step 21: Dodecanoyl-[acyl-carrier protein] + Malonyl-[acyl-carrier protein] <=> 3-Oxotetradecanoyl-[acp]. Dodecanoyl-[acyl-carrier protein] + Malonyl-[acyl-carrier protein] <=> 3-Oxotetradecanoyl-[acp] + CO2 + Acyl-carrier protein (R04726, EC 2.3.1.179, 2.3.1.41). Catalysed by 3-oxoacyl-[acyl-carrier-protein] synthase I: fabB; 3-oxoacyl-[acyl-carrier-protein] synthase II: fabF.
Step 22: 3-Oxotetradecanoyl-[acp] <=> (3R)-3-Hydroxytetradecanoyl-[acyl-carrier protein]. (3R)-3-Hydroxytetradecanoyl-[acyl-carrier protein] + NADP+ <=> 3-Oxotetradecanoyl-[acp] + NADPH + H+ (R04566, EC 1.1.1.100). Catalysed by 3-oxoacyl-[acyl-carrier protein] reductase: MED152_02235, MED152_05380, MED152_09810, MED152_12774.
Step 23: (3R)-3-Hydroxytetradecanoyl-[acyl-carrier protein] <=> trans-Tetradec-2-enoyl-[acp]. (3R)-3-Hydroxytetradecanoyl-[acyl-carrier protein] <=> trans-Tetradec-2-enoyl-[acp] + H2O (R04568, EC 4.2.1.59). Catalysed by 3-hydroxyacyl-[acyl-carrier-protein] dehydratase: MED152_08600; UDP-3-O-[3-hydroxymyristoyl] N-acetylglucosamine deacetylase / 3-hydroxyacyl-[acyl-carrier-protein] dehydratase: lpxC.
Step 24: trans-Tetradec-2-enoyl-[acp] <=> Tetradecanoyl-[acp]. Tetradecanoyl-[acp] + NAD+ <=> trans-Tetradec-2-enoyl-[acp] + NADH + H+ (R04966, EC 1.3.1.9). Catalysed by enoyl-[acyl-carrier protein] reductase I: fabI; enoyl-[acyl-carrier protein] reductase II: MED152_01255. Alternatively: Tetradecanoyl-[acp] + NADP+ <=> trans-Tetradec-2-enoyl-[acp] + NADPH + H+ (R04967, EC 1.3.1.10, 1.3.1.104). Catalysed by enoyl-[acyl-carrier protein] reductase I: fabI; enoyl-[acyl-carrier protein] reductase III: MED152_08610.
Step 25: Tetradecanoyl-[acp] + Malonyl-[acyl-carrier protein] <=> 3-Oxohexadecanoyl-[acp]. Tetradecanoyl-[acp] + Malonyl-[acyl-carrier protein] <=> 3-Oxohexadecanoyl-[acp] + CO2 + Acyl-carrier protein (R04968, EC 2.3.1.179, 2.3.1.41). Catalysed by 3-oxoacyl-[acyl-carrier-protein] synthase I: fabB; 3-oxoacyl-[acyl-carrier-protein] synthase II: fabF.
Step 26: 3-Oxohexadecanoyl-[acp] <=> (3R)-3-Hydroxypalmitoyl-[acyl-carrier protein]. (3R)-3-Hydroxypalmitoyl-[acyl-carrier protein] + NADP+ <=> 3-Oxohexadecanoyl-[acp] + NADPH + H+ (R04543, EC 1.1.1.100). Catalysed by 3-oxoacyl-[acyl-carrier protein] reductase: MED152_02235, MED152_05380, MED152_09810, MED152_12774.
Step 27: (3R)-3-Hydroxypalmitoyl-[acyl-carrier protein] <=> trans-Hexadec-2-enoyl-[acp]. (3R)-3-Hydroxypalmitoyl-[acyl-carrier protein] <=> trans-Hexadec-2-enoyl-[acp] + H2O (R04544, EC 4.2.1.59). Catalysed by 3-hydroxyacyl-[acyl-carrier-protein] dehydratase: MED152_08600; UDP-3-O-[3-hydroxymyristoyl] N-acetylglucosamine deacetylase / 3-hydroxyacyl-[acyl-carrier-protein] dehydratase: lpxC.
Step 28: trans-Hexadec-2-enoyl-[acp] <=> Hexadecanoyl-[acp]. Hexadecanoyl-[acp] + NAD+ <=> trans-Hexadec-2-enoyl-[acp] + NADH + H+ (R04969, EC 1.3.1.9). Catalysed by enoyl-[acyl-carrier protein] reductase I: fabI; enoyl-[acyl-carrier protein] reductase II: MED152_01255. Alternatively: Hexadecanoyl-[acp] + NADP+ <=> trans-Hexadec-2-enoyl-[acp] + NADPH + H+ (R04970, EC 1.3.1.10, 1.3.1.104). Catalysed by enoyl-[acyl-carrier protein] reductase I: fabI; enoyl-[acyl-carrier protein] reductase III: MED152_08610.

Citrate cycle (TCA cycle, Krebs cycle) (module M00009, complete in this genome)
Step 1: Acetyl-CoA + Oxaloacetate <=> Citrate. Citrate + CoA <=> Acetyl-CoA + H2O + Oxaloacetate (R00351, EC 2.3.3.1). Catalysed by citrate synthase: MED152_12629.
Step 2: Citrate <=> Isocitrate. Citrate <=> cis-Aconitate + H2O (R01325, EC 4.2.1.3). Catalysed by aconitate hydratase: acn (MED152_01645). Then: Isocitrate <=> cis-Aconitate + H2O (R01900, EC 4.2.1.3). Catalysed by aconitate hydratase: acn. Alternatively: Citrate <=> Isocitrate (R01324, EC 4.2.1.3). Catalysed by aconitate hydratase: acn.
Step 3: Isocitrate <=> 2-Oxoglutarate. Isocitrate + NADP+ <=> Oxalosuccinate + NADPH + H+ (R01899, EC 1.1.1.42). Catalysed by isocitrate dehydrogenase: icd (MED152_04335). Then: Oxalosuccinate <=> 2-Oxoglutarate + CO2 (R00268, EC 1.1.1.42). Catalysed by isocitrate dehydrogenase: icd. Alternatively: Isocitrate + NADP+ <=> 2-Oxoglutarate + CO2 + NADPH + H+ (R00267, EC 1.1.1.42). Catalysed by isocitrate dehydrogenase: icd.
Step 4: 2-Oxoglutarate + Enzyme N6-(lipoyl)lysine => [Dihydrolipoyllysine-residue succinyltransferase] S-succinyldihydrolipoyllysine. 2-Oxoglutarate + Thiamin diphosphate <=> 3-Carboxy-1-hydroxypropyl-ThPP + CO2 (R00621, EC 1.2.4.2). Catalysed by 2-oxoglutarate dehydrogenase E1 component: sucA (MED152_07940). Then: 3-Carboxy-1-hydroxypropyl-ThPP + Enzyme N6-(lipoyl)lysine <=> [Dihydrolipoyllysine-residue succinyltransferase] S-succinyldihydrolipoyllysine + Thiamin diphosphate (R03316, EC 1.2.4.2). Catalysed by 2-oxoglutarate dehydrogenase E1 component: sucA. Alternatively: 2-Oxoglutarate + Enzyme N6-(lipoyl)lysine <=> [Dihydrolipoyllysine-residue succinyltransferase] S-succinyldihydrolipoyllysine + CO2 (R01700, EC 1.2.4.2). Catalysed by 2-oxoglutarate dehydrogenase E1 component: sucA.
Step 5: [Dihydrolipoyllysine-residue succinyltransferase] S-succinyldihydrolipoyllysine => Succinyl-CoA + Enzyme N6-(dihydrolipoyl)lysine. Succinyl-CoA + Enzyme N6-(dihydrolipoyl)lysine <=> CoA + [Dihydrolipoyllysine-residue succinyltransferase] S-succinyldihydrolipoyllysine (R02570, EC 2.3.1.61). Catalysed by 2-oxoglutarate dehydrogenase E2 component (dihydrolipoamide succinyltransferase): MED152_04175, sucB (MED152_07935).
Step 6: Enzyme N6-(dihydrolipoyl)lysine <=> Enzyme N6-(lipoyl)lysine. Enzyme N6-(dihydrolipoyl)lysine + NAD+ <=> Enzyme N6-(lipoyl)lysine + NADH + H+ (R07618, EC 1.8.1.4). Catalysed by dihydrolipoyl dehydrogenase: MED152_03895, MED152_09985.
Step 7: Succinyl-CoA <=> Succinate. ATP + Succinate + CoA <=> ADP + Orthophosphate + Succinyl-CoA (R00405, EC 6.2.1.5). Catalysed by succinyl-CoA synthetase alpha subunit: sucD (MED152_02240); succinyl-CoA synthetase beta subunit: sucC (MED152_03460).
Step 8: Succinate <=> Fumarate. Quinone + Succinate <=> Hydroquinone + Fumarate (R02164, EC 1.3.5.1). Catalysed by succinate dehydrogenase flavoprotein subunit: sdhA (MED152_08110); succinate dehydrogenase iron-sulfur subunit: sdhB (MED152_08115); succinate dehydrogenase cytochrome b subunit: sdhC (MED152_08105).
Step 9: Fumarate <=> (S)-Malate. (S)-Malate <=> Fumarate + H2O (R01082, EC 4.2.1.2). Catalysed by fumarate hydratase, class II: fumC (MED152_02725).
Step 10: (S)-Malate <=> Oxaloacetate. (S)-Malate + NAD+ <=> Oxaloacetate + NADH + H+ (R00342, EC 1.1.1.37). Catalysed by malate dehydrogenase: mdh (MED152_12129).

Valine/isoleucine biosynthesis, pyruvate => valine / 2-oxobutanoate => isoleucine (module M00019, complete in this genome)
Step 1: Pyruvate <=> (S)-2-Acetolactate. (S)-2-Acetolactate + CO2 <=> 2 Pyruvate (R00226, EC 2.2.1.6). Catalysed by acetolactate synthase I/II/III large subunit: ilvB1 (MED152_05505), ilvB3 (MED152_10215); acetolactate synthase I/III small subunit: ilvN (MED152_10220).
Step 2: (S)-2-Acetolactate <=> 3-Hydroxy-3-methyl-2-oxobutanoic acid (R05071, EC 1.1.1.86). Catalysed by ketol-acid reductoisomerase: ilvC (MED152_10225).
Step 3: 3-Hydroxy-3-methyl-2-oxobutanoic acid => (R)-2,3-Dihydroxy-3-methylbutanoate. (R)-2,3-Dihydroxy-3-methylbutanoate + NADP+ <=> 3-Hydroxy-3-methyl-2-oxobutanoic acid + NADPH + H+ (R04440, EC 1.1.1.86). Catalysed by ketol-acid reductoisomerase: ilvC.
  Alternative to steps 2-3: (S)-2-Acetolactate => (R)-2,3-Dihydroxy-3-methylbutanoate. (R)-2,3-Dihydroxy-3-methylbutanoate + NADP+ <=> (S)-2-Acetolactate + NADPH + H+ (R04439, EC 1.1.1.86). Catalysed by ketol-acid reductoisomerase: ilvC.
Step 4: (R)-2,3-Dihydroxy-3-methylbutanoate <=> 3-Methyl-2-oxobutanoic acid. (R)-2,3-Dihydroxy-3-methylbutanoate <=> 3-Methyl-2-oxobutanoic acid + H2O (R04441, EC 4.2.1.9). Catalysed by dihydroxy-acid dehydratase: ilvD (MED152_10210).
Step 5: 3-Methyl-2-oxobutanoic acid <=> L-Valine. L-Valine + 2-Oxoglutarate <=> 3-Methyl-2-oxobutanoic acid + L-Glutamate (R01214, EC 2.6.1.42). Catalysed by branched-chain amino acid aminotransferase: MED152_00220, MED152_12009.
Step 6: New starting compound: 2-Oxobutanoate <=> (S)-2-Aceto-2-hydroxybutanoate. Pyruvate + 2-Oxobutanoate <=> (S)-2-Aceto-2-hydroxybutanoate + CO2 (R08648, EC 2.2.1.6). Catalysed by acetolactate synthase I/II/III large subunit: ilvB1, ilvB3; acetolactate synthase I/III small subunit: ilvN.
Step 7: (S)-2-Aceto-2-hydroxybutanoate <=> (R)-3-Hydroxy-3-methyl-2-oxopentanoate (R05069, EC 1.1.1.86). Catalysed by ketol-acid reductoisomerase: ilvC.
Step 8: (R)-3-Hydroxy-3-methyl-2-oxopentanoate => (R)-2,3-Dihydroxy-3-methylpentanoate. (R)-2,3-Dihydroxy-3-methylpentanoate + NADP+ <=> (R)-3-Hydroxy-3-methyl-2-oxopentanoate + NADPH + H+ (R05068, EC 1.1.1.86). Catalysed by ketol-acid reductoisomerase: ilvC.
Step 9: (R)-2,3-Dihydroxy-3-methylpentanoate <=> (S)-3-Methyl-2-oxopentanoic acid. (R)-2,3-Dihydroxy-3-methylpentanoate <=> (S)-3-Methyl-2-oxopentanoic acid + H2O (R05070, EC 4.2.1.9). Catalysed by dihydroxy-acid dehydratase: ilvD.
Step 10: (S)-3-Methyl-2-oxopentanoic acid <=> L-Isoleucine. L-Isoleucine + 2-Oxoglutarate <=> (S)-3-Methyl-2-oxopentanoic acid + L-Glutamate (R02199, EC 2.6.1.42). Catalysed by branched-chain amino acid aminotransferase: MED152_00220, MED152_12009.

De novo purine biosynthesis, PRPP + glutamine => IMP (module M00048, complete in this genome)
Step 1: 5-Phospho-alpha-D-ribose 1-diphosphate + L-Glutamine <=> 5-Phosphoribosylamine. 5-Phosphoribosylamine + Diphosphate + L-Glutamate <=> L-Glutamine + 5-Phospho-alpha-D-ribose 1-diphosphate + H2O (R01072, EC 2.4.2.14). Catalysed by amidophosphoribosyltransferase: purF (MED152_07785).
Step 2: 5-Phosphoribosylamine <=> 5'-Phosphoribosylglycinamide. ATP + 5-Phosphoribosylamine + Glycine <=> ADP + Orthophosphate + 5'-Phosphoribosylglycinamide (R04144, EC 6.3.4.13). Catalysed by phosphoribosylamine---glycine ligase: purD (MED152_10645).
Step 3: 5'-Phosphoribosylglycinamide <=> 5'-Phosphoribosyl-N-formylglycinamide. 10-Formyltetrahydrofolate + 5'-Phosphoribosylglycinamide <=> Tetrahydrofolate + 5'-Phosphoribosyl-N-formylglycinamide (R04325, EC 2.1.2.2). Catalysed by phosphoribosylglycinamide formyltransferase 1: purN (MED152_08155).
Step 4: 5'-Phosphoribosyl-N-formylglycinamide <=> 2-(Formamido)-N1-(5'-phosphoribosyl)acetamidine. ATP + 5'-Phosphoribosyl-N-formylglycinamide + L-Glutamine + H2O <=> ADP + Orthophosphate + 2-(Formamido)-N1-(5'-phosphoribosyl)acetamidine + L-Glutamate (R04463, EC 6.3.5.3). Catalysed by phosphoribosylformylglycinamidine synthase: purL (MED152_03380).
Step 5: 2-(Formamido)-N1-(5'-phosphoribosyl)acetamidine <=> Aminoimidazole ribotide. ATP + 2-(Formamido)-N1-(5'-phosphoribosyl)acetamidine <=> ADP + Orthophosphate + Aminoimidazole ribotide (R04208, EC 6.3.3.1). Catalysed by phosphoribosylformylglycinamidine cyclo-ligase: purM1 (MED152_05915).
Step 6: Aminoimidazole ribotide <=> 5-Carboxyamino-1-(5-phospho-D-ribosyl)imidazole. ATP + Aminoimidazole ribotide + HCO3- <=> ADP + Orthophosphate + 5-Carboxyamino-1-(5-phospho-D-ribosyl)imidazole (R07404, EC 6.3.4.18). Catalysed by 5-(carboxyamino)imidazole ribonucleotide synthase: MED152_10020.
Step 7: 5-Carboxyamino-1-(5-phospho-D-ribosyl)imidazole <=> 1-(5-Phospho-D-ribosyl)-5-amino-4-imidazolecarboxylate (R07405, EC 5.4.99.18). Catalysed by 5-(carboxyamino)imidazole ribonucleotide mutase: purE (MED152_10015).
Step 8: 1-(5-Phospho-D-ribosyl)-5-amino-4-imidazolecarboxylate <=> 1-(5'-Phosphoribosyl)-5-amino-4-(N-succinocarboxamide)-imidazole. ATP + 1-(5-Phospho-D-ribosyl)-5-amino-4-imidazolecarboxylate + L-Aspartate <=> ADP + Orthophosphate + 1-(5'-Phosphoribosyl)-5-amino-4-(N-succinocarboxamide)-imidazole (R04591, EC 6.3.2.6). Catalysed by phosphoribosylaminoimidazole-succinocarboxamide synthase: purC (MED152_13149).
Step 9: 1-(5'-Phosphoribosyl)-5-amino-4-(N-succinocarboxamide)-imidazole <=> 1-(5'-Phosphoribosyl)-5-amino-4-imidazolecarboxamide. 1-(5'-Phosphoribosyl)-5-amino-4-(N-succinocarboxamide)-imidazole <=> Fumarate + 1-(5'-Phosphoribosyl)-5-amino-4-imidazolecarboxamide (R04559, EC 4.3.2.2). Catalysed by adenylosuccinate lyase: purB (MED152_01225).
Step 10: 1-(5'-Phosphoribosyl)-5-amino-4-imidazolecarboxamide <=> 1-(5'-Phosphoribosyl)-5-formamido-4-imidazolecarboxamide. 10-Formyltetrahydrofolate + 1-(5'-Phosphoribosyl)-5-amino-4-imidazolecarboxamide <=> Tetrahydrofolate + 1-(5'-Phosphoribosyl)-5-formamido-4-imidazolecarboxamide (R04560, EC 2.1.2.3). Catalysed by phosphoribosylaminoimidazolecarboxamide formyltransferase / IMP cyclohydrolase: purH (MED152_11194).
Step 11: 1-(5'-Phosphoribosyl)-5-formamido-4-imidazolecarboxamide <=> IMP. IMP + H2O <=> 1-(5'-Phosphoribosyl)-5-formamido-4-imidazolecarboxamide (R01127, EC 3.5.4.10). Catalysed by phosphoribosylaminoimidazolecarboxamide formyltransferase / IMP cyclohydrolase: purH.

Heme biosynthesis, plants and bacteria, glutamate => heme (module M00121, complete in this genome)
Step 1: L-Glutamate <=> L-Glutamyl-tRNA(Glu). tRNA(Glu) + L-Glutamate + ATP <=> L-Glutamyl-tRNA(Glu) + Diphosphate + AMP (R05578, EC 6.1.1.17). Catalysed by glutamyl-tRNA synthetase: gltX (MED152_08805).
Step 2: L-Glutamyl-tRNA(Glu) <=> (S)-4-Amino-5-oxopentanoate. L-Glutamyl-tRNA(Glu) + NADPH + H+ <=> (S)-4-Amino-5-oxopentanoate + tRNA(Glu) + NADP+ (R04109, EC 1.2.1.70). Catalysed by glutamyl-tRNA reductase: hemA (MED152_04215).
Step 3: (S)-4-Amino-5-oxopentanoate <=> 5-Aminolevulinate. 5-Aminolevulinate <=> (S)-4-Amino-5-oxopentanoate (R02272, EC 5.4.3.8). Catalysed by glutamate-1-semialdehyde 2,1-aminomutase: hemL (MED152_04200).
Step 4: 5-Aminolevulinate <=> Porphobilinogen. 2 5-Aminolevulinate <=> Porphobilinogen + 2 H2O (R00036, EC 4.2.1.24). Catalysed by porphobilinogen synthase: hemB (MED152_04205).
Step 5: Porphobilinogen <=> Hydroxymethylbilane. 4 Porphobilinogen + H2O <=> Hydroxymethylbilane + 4 Ammonia (R00084, EC 2.5.1.61). Catalysed by hydroxymethylbilane synthase: hemC (MED152_04210).
Step 6: Hydroxymethylbilane <=> Uroporphyrinogen III. Hydroxymethylbilane <=> Uroporphyrinogen III + H2O (R03165, EC 4.2.1.75). Catalysed by uroporphyrinogen-III synthase: hemD (MED152_08250).
Step 7: Uroporphyrinogen III <=> Coproporphyrinogen III. Uroporphyrinogen III <=> Coproporphyrinogen III + 4 CO2 (R03197, EC 4.1.1.37). Catalysed by uroporphyrinogen decarboxylase: hemE (MED152_04190).
Step 8: Coproporphyrinogen III <=> Protoporphyrinogen IX. Coproporphyrinogen III + Oxygen <=> Protoporphyrinogen IX + 2 CO2 + 2 H2O (R03220, EC 1.3.3.3). Catalysed by coproporphyrinogen III oxidase: hemF (MED152_04180). Alternatively: Coproporphyrinogen III + 2 S-Adenosyl-L-methionine <=> Protoporphyrinogen IX + 2 CO2 + 2 L-Methionine + 2 5'-Deoxyadenosine (R06895, EC 1.3.98.3). Catalysed by oxygen-independent coproporphyrinogen III oxidase: hemN1 (MED152_03200).
Step 9: Protoporphyrinogen IX <=> Protoporphyrin. Protoporphyrinogen IX + 3 Acceptor <=> Protoporphyrin + 3 Reduced acceptor (R12605, EC 1.3.99.-). Catalysed by protoporphyrinogen IX oxidase: MED152_04235.
Step 10: Protoporphyrin <=> Heme. Protoporphyrin + Fe2+ <=> Heme + 2 H+ (R00310, EC 4.98.1.1). Catalysed by protoporphyrin/coproporphyrin ferrochelatase: hemH (MED152_04230).

Histidine biosynthesis, PRPP => histidine (module M00026, complete in this genome)
Step 1: 5-Phospho-alpha-D-ribose 1-diphosphate <=> 1-(5-Phospho-D-ribosyl)-ATP. 1-(5-Phospho-D-ribosyl)-ATP + Diphosphate <=> ATP + 5-Phospho-alpha-D-ribose 1-diphosphate (R01071, EC 2.4.2.17). Catalysed by ATP phosphoribosyltransferase: hisG (MED152_02020).
Step 2: 1-(5-Phospho-D-ribosyl)-ATP <=> Phosphoribosyl-AMP. 1-(5-Phospho-D-ribosyl)-ATP + H2O <=> Phosphoribosyl-AMP + Diphosphate (R04035, EC 3.6.1.31). Catalysed by phosphoribosyl-AMP cyclohydrolase / phosphoribosyl-ATP pyrophosphohydrolase: hisI (MED152_02055).
Step 3: Phosphoribosyl-AMP <=> 5-(5-Phospho-D-ribosylaminoformimino)-1-(5-phosphoribosyl)-imidazole-4-carboxamide. Phosphoribosyl-AMP + H2O <=> 5-(5-Phospho-D-ribosylaminoformimino)-1-(5-phosphoribosyl)-imidazole-4-carboxamide (R04037, EC 3.5.4.19). Catalysed by phosphoribosyl-AMP cyclohydrolase / phosphoribosyl-ATP pyrophosphohydrolase: hisI.
Step 4: 5-(5-Phospho-D-ribosylaminoformimino)-1-(5-phosphoribosyl)-imidazole-4-carboxamide <=> N-(5'-Phospho-D-1'-ribulosylformimino)-5-amino-1-(5''-phospho-D-ribosyl)-4-imidazolecarboxamide (R04640, EC 5.3.1.16). Catalysed by phosphoribosylformimino-5-aminoimidazole carboxamide ribotide isomerase: hisA (MED152_02045).
Step 5: N-(5'-Phospho-D-1'-ribulosylformimino)-5-amino-1-(5''-phospho-D-ribosyl)-4-imidazolecarboxamide <=> D-erythro-1-(Imidazol-4-yl)glycerol 3-phosphate. N-(5'-Phospho-D-1'-ribulosylformimino)-5-amino-1-(5''-phospho-D-ribosyl)-4-imidazolecarboxamide + L-Glutamine <=> D-erythro-1-(Imidazol-4-yl)glycerol 3-phosphate + 1-(5'-Phosphoribosyl)-5-amino-4-imidazolecarboxamide + L-Glutamate (R04558, EC 4.3.2.10). Catalysed by imidazole glycerol-phosphate synthase subunit HisF: hisF (MED152_02050); imidazole glycerol-phosphate synthase subunit HisH: hisH (MED152_02040).
Step 6: D-erythro-1-(Imidazol-4-yl)glycerol 3-phosphate <=> 3-(Imidazol-4-yl)-2-oxopropyl phosphate. D-erythro-1-(Imidazol-4-yl)glycerol 3-phosphate <=> 3-(Imidazol-4-yl)-2-oxopropyl phosphate + H2O (R03457, EC 4.2.1.19). Catalysed by imidazoleglycerol-phosphate dehydratase / histidinol-phosphatase: hisB (MED152_02035).
Step 7: 3-(Imidazol-4-yl)-2-oxopropyl phosphate <=> L-Histidinol phosphate. L-Histidinol phosphate + 2-Oxoglutarate <=> 3-(Imidazol-4-yl)-2-oxopropyl phosphate + L-Glutamate (R03243, EC 2.6.1.9). Catalysed by histidinol-phosphate aminotransferase: hisC (MED152_02030).
Step 8: L-Histidinol phosphate <=> L-Histidinol. L-Histidinol phosphate + H2O <=> L-Histidinol + Orthophosphate (R03013, EC 3.1.3.15). Catalysed by imidazoleglycerol-phosphate dehydratase / histidinol-phosphatase: hisB.
Step 9: L-Histidinol <=> L-Histidinal. L-Histidinol + NAD+ <=> L-Histidinal + NADH + H+ (R03012, EC 1.1.1.23). Catalysed by histidinol dehydrogenase: hisD (MED152_02025).
Step 10: L-Histidinal <=> L-Histidine. L-Histidinal + H2O + NAD+ <=> L-Histidine + NADH + H+ (R01163, EC 1.1.1.23). Catalysed by histidinol dehydrogenase: hisD.

Glycolysis (Embden-Meyerhof pathway), glucose => pyruvate (module M00001, complete in this genome)
Step 1: alpha-D-Glucose <=> alpha-D-Glucose 6-phosphate. Polyphosphate + alpha-D-Glucose <=> Polyphosphate + alpha-D-Glucose 6-phosphate (R02189, EC 2.7.1.63). Catalysed by polyphosphate glucokinase: MED152_01955.
Step 2: alpha-D-Glucose 6-phosphate <=> D-Fructose 6-phosphate (R13199, EC 5.3.1.9). Catalysed by glucose-6-phosphate isomerase: MED152_09385.
Step 3: D-Fructose 6-phosphate <=> D-Fructose 1,6-bisphosphate. ATP + D-Fructose 6-phosphate <=> ADP + D-Fructose 1,6-bisphosphate (R00756, EC 2.7.1.11). Catalysed by 6-phosphofructokinase 1: pfkA (MED152_03300).
Step 4: D-Fructose 1,6-bisphosphate <=> Glycerone phosphate + D-Glyceraldehyde 3-phosphate (R01068, EC 4.1.2.13). Catalysed by fructose-bisphosphate aldolase, class II: MED152_11119.
Step 5: Glycerone phosphate <=> D-Glyceraldehyde 3-phosphate. D-Glyceraldehyde 3-phosphate <=> Glycerone phosphate (R01015, EC 5.3.1.1). Catalysed by triosephosphate isomerase (TIM): tpi (MED152_11589).
Step 6: D-Glyceraldehyde 3-phosphate <=> 3-Phospho-D-glyceroyl phosphate. D-Glyceraldehyde 3-phosphate + Orthophosphate + NAD+ <=> 3-Phospho-D-glyceroyl phosphate + NADH + H+ (R01061, EC 1.2.1.12). Catalysed by glyceraldehyde 3-phosphate dehydrogenase (phosphorylating): gapA1 (MED152_03295), gapA3 (MED152_13444).
Step 7: 3-Phospho-D-glyceroyl phosphate <=> 3-Phospho-D-glycerate. ATP + 3-Phospho-D-glycerate <=> ADP + 3-Phospho-D-glyceroyl phosphate (R01512, EC 2.7.2.3). Catalysed by phosphoglycerate kinase: pgk (MED152_09180).
Step 8: 3-Phospho-D-glycerate <=> 2-Phospho-D-glycerate. 2-Phospho-D-glycerate <=> 3-Phospho-D-glycerate (R01518, EC 5.4.2.11, 5.4.2.12). Catalysed by 2,3-bisphosphoglycerate-dependent phosphoglycerate mutase: MED152_01835; 2,3-bisphosphoglycerate-independent phosphoglycerate mutase: pgmI (MED152_07615).
Step 9: 2-Phospho-D-glycerate <=> Phosphoenolpyruvate. 2-Phospho-D-glycerate <=> Phosphoenolpyruvate + H2O (R00658, EC 4.2.1.11). Catalysed by enolase 1/2/3: eno (MED152_12624).
Step 10: Phosphoenolpyruvate <=> Pyruvate. ATP + Pyruvate <=> ADP + Phosphoenolpyruvate (R00200, EC 2.7.1.40). Catalysed by pyruvate kinase: MED152_08180.

Lysine biosynthesis, DAP aminotransferase pathway, aspartate => lysine (module M00527, complete in this genome)
Step 1: L-Aspartate <=> 4-Phospho-L-aspartate. ATP + L-Aspartate <=> ADP + 4-Phospho-L-aspartate (R00480, EC 2.7.2.4). Catalysed by aspartate kinase: lysC (MED152_07765); bifunctional aspartokinase / homoserine dehydrogenase 1: MED152_06205, MED152_10190.
Step 2: 4-Phospho-L-aspartate <=> L-Aspartate 4-semialdehyde. L-Aspartate 4-semialdehyde + Orthophosphate + NADP+ <=> 4-Phospho-L-aspartate + NADPH + H+ (R02291, EC 1.2.1.11). Catalysed by aspartate-semialdehyde dehydrogenase: asd (MED152_10410).
Step 3: L-Aspartate 4-semialdehyde <=> (2S,4S)-4-Hydroxy-2,3,4,5-tetrahydrodipicolinate. L-Aspartate 4-semialdehyde + Pyruvate <=> (2S,4S)-4-Hydroxy-2,3,4,5-tetrahydrodipicolinate + H2O (R10147, EC 4.3.3.7). Catalysed by 4-hydroxy-tetrahydrodipicolinate synthase: dapA (MED152_13234).
Step 4: (2S,4S)-4-Hydroxy-2,3,4,5-tetrahydrodipicolinate <=> 2,3,4,5-Tetrahydrodipicolinate. 2,3,4,5-Tetrahydrodipicolinate + NAD+ + H2O <=> (2S,4S)-4-Hydroxy-2,3,4,5-tetrahydrodipicolinate + NADH + H+ (R04198, EC 1.17.1.8). Catalysed by 4-hydroxy-tetrahydrodipicolinate reductase: dapB (MED152_04960). Alternatively: 2,3,4,5-Tetrahydrodipicolinate + NADP+ + H2O <=> (2S,4S)-4-Hydroxy-2,3,4,5-tetrahydrodipicolinate + NADPH + H+ (R04199, EC 1.17.1.8). Catalysed by 4-hydroxy-tetrahydrodipicolinate reductase: dapB.
Step 5: 2,3,4,5-Tetrahydrodipicolinate <=> LL-2,6-Diaminoheptanedioate. LL-2,6-Diaminoheptanedioate + 2-Oxoglutarate <=> 2,3,4,5-Tetrahydrodipicolinate + L-Glutamate + H2O (R07613, EC 2.6.1.83). Catalysed by LL-diaminopimelate aminotransferase: MED152_06080.
Step 6: LL-2,6-Diaminoheptanedioate <=> meso-2,6-Diaminoheptanedioate (R02735, EC 5.1.1.7). Catalysed by diaminopimelate epimerase: dapF (MED152_13434).
Step 7: meso-2,6-Diaminoheptanedioate <=> L-Lysine. meso-2,6-Diaminoheptanedioate <=> L-Lysine + CO2 (R00451, EC 4.1.1.20). Catalysed by diaminopimelate decarboxylase: lysA (MED152_01580).

Deoxyribonucleotide biosynthesis, ADP/GDP/CDP/UDP => dATP/dGTP/dCTP/dUTP (module M00053, complete in this genome)
Step 1: ADP <=> dADP. dADP + Thioredoxin disulfide + H2O <=> Thioredoxin + ADP (R02017, EC 1.17.4.1). Catalysed by ribonucleoside-diphosphate reductase alpha chain: MED152_06645; ribonucleoside-diphosphate reductase beta chain: MED152_06650.
Step 2: dADP <=> dATP. ATP + dADP <=> ADP + dATP (R01137, EC 2.7.4.6). Catalysed by nucleoside-diphosphate kinase: ndk (MED152_01355).
Step 3: New starting compound: GDP <=> dGDP. dGDP + Thioredoxin disulfide + H2O <=> GDP + Thioredoxin (R02019, EC 1.17.4.1). Catalysed by ribonucleoside-diphosphate reductase alpha chain: MED152_06645; ribonucleoside-diphosphate reductase beta chain: MED152_06650.
Step 4: dGDP <=> dGTP. ATP + dGDP <=> ADP + dGTP (R01857, EC 2.7.4.6). Catalysed by nucleoside-diphosphate kinase: ndk.
Step 5: New starting compound: CDP <=> dCDP. dCDP + Thioredoxin disulfide + H2O <=> Thioredoxin + CDP (R02024, EC 1.17.4.1). Catalysed by ribonucleoside-diphosphate reductase alpha chain: MED152_06645; ribonucleoside-diphosphate reductase beta chain: MED152_06650.
Step 6: dCDP <=> dCTP. ATP + dCDP <=> ADP + dCTP (R02326, EC 2.7.4.6). Catalysed by nucleoside-diphosphate kinase: ndk.
